Pentose phosphate pathway in Gardnerella vaginalis
Subsystem of 2702.477 (emmamglass/Gardnerella-Interactions), a genome-scale metabolic model of Gardnerella vaginalis. It holds 11 reactions and 18 genes.
The model file names no subsystems; reactions are grouped by the subsystem or pathway that their identifiers have in BiGG, VMH, KEGG or MetaCyc, so a group may be only a fragment of its pathway.
Identifiers like gvg:HMPREF0421_20297 are KEGG genes, often of other species, which seem to stand in for this genome's matching genes.

- ATP + GLCN <-> ADP + H+ + 6-Phospho-D-gluconate in the cytosol. Gluconokinase (EC 2.7.1.12), encoded by gvg:HMPREF0421_20297.
- 6-phospho-D-glucono-1-5-lactone + H2O <-> H+ + 6-Phospho-D-gluconate in the cytosol. 6-Phosphogluconolactonase (EC 3.1.1.31), encoded by gvg:HMPREF0421_21328.
- NADP + 6-Phospho-D-gluconate <-> NADPH + CO2 + D-Ribulose5-phosphate in the cytosol. Phosphogluconate Dehydrogenase (Decarboxylating) (EC 1.1.1.351, 1.1.1.44), encoded by gvh:HMPREF9231_0192 or snu:SPNA45_01674 or gvg:HMPREF0421_20299.
- ribose-5-phosphate <-> D-Ribulose5-phosphate in the cytosol. 5-phosphoribose isomerase (EC 5.3.1.6), encoded by gvh:HMPREF9231_1170.
- Ribose 1-phosphate <-> alpha-D-Ribose 5-phosphate in the cytosol. Phosphoglucomutase (EC 5.4.2.2, 5.4.2.7), encoded by gvg:HMPREF0421_20388 or stur:STURON_00823.
- D-Ribose + ATP <-> ADP + H+ + ribose-5-phosphate in the cytosol. Ribokinase (EC 2.7.1.15), encoded by mbj:KQ51_01759 or phau:PH4a_17015 or gvh:HMPREF9231_0149 or gvg:HMPREF0421_21161.
- ribose-5-phosphate + ATP <-> AMP + PRPP + H+ in the cytosol. 5-phosphoribose pyrophosphorylase (EC 2.7.6.1), encoded by gva:HMPREF0424_1015 or gvg:HMPREF0421_21160.
- deoxyribose-5-phosphate + ADP + H+ <-> Thyminose + ATP in the cytosol. Deoxyribokinase (EC 2.7.1.15), encoded by mbj:KQ51_01759 or phau:PH4a_17015 or gvh:HMPREF9231_0149 or gvg:HMPREF0421_21161.
- NADP + beta-D-Glucose 6-phosphate <-> NADPH + H+ + 6-phospho-D-glucono-1-5-lactone in the cytosol. 6-phosphoglucose dehydrogenase (EC 1.1.1.49), encoded by gvg:HMPREF0421_21326 or gvh:HMPREF9231_0195.
- D-arabino-6-Phospho-hex-3-ulose <-> 6-O-phosphonato-beta-D-fructofuranose in the cytosol. D-Arabino-Hex-3-Ulose-6-Phosphate Isomerase (EC 5.3.1.27), encoded by gvg:HMPREF0421_21239.
- deoxyribose-5-phosphate <-> Acetaldehyde + Glyceraldehyde3-phosphate in the cytosol. 2-Deoxy-D-Ribose-5-Phosphate Acetaldehyde-Lyase (D-Glyceraldehyde-3-Phosphate-Forming) (EC 4.1.2.4), encoded by gvh:HMPREF9231_0152.